One subsystem of Lactobacillus paracasei strain L9D (Tjmoutinho/Lactobacillus), a genome-scale metabolic model of Lacticaseibacillus paracasei: 8 reactions and 13 genes.
The model file names no subsystems; reactions are grouped by the subsystem or pathway that their identifiers have in BiGG, VMH, KEGG or MetaCyc, so a group may be only a fragment of its pathway.

- NADPH + H+ + L-Sorbose 1P <=> NADP + Sorbitol 6-phosphate in the cytosol. rxn02313 (EC 1.1.1.-), encoded by 1597__SBML_DOT.SBML_DOT__peg_._3012.
- NAD + Sorbitol 6-phosphate <=> NADH + H+ + D-fructose-6-phosphate in the cytosol. D-sorbitol-6-phosphate:NAD 2-oxidoreductase (EC 1.1.1.140), encoded by (1597__SBML_DOT.SBML_DOT__peg_._3023 or 1597__SBML_DOT.SBML_DOT__peg_._912) or (1597__SBML_DOT.SBML_DOT__peg_._3023 or 1597__SBML_DOT.SBML_DOT__peg_._912).
- ATP + L-Fucose <=> ADP + H+ + L-Fucose 1-phosphate in the cytosol. ATP:6-deoxy-L-galactose 1-phosphotransferase (EC 2.7.1.52), encoded by 1597__SBML_DOT.SBML_DOT__peg_._2215.
- ATP + D-Fructose <=> ADP + H+ + D-fructose-1-phosphate in the cytosol. ATP:D-fructose 1-phosphotransferase (EC 2.7.1.3), encoded by 1597__SBML_DOT.SBML_DOT__peg_._3032.
- ATP + D-fructose-1-phosphate <=> ADP + H+ + D-fructose-1,6-bisphosphate in the cytosol. ATP:D-fructose-1-phosphate 6-phosphotransferase (EC 2.7.1.56), encoded by ((1597__SBML_DOT.SBML_DOT__peg_._1934 or 1597__SBML_DOT.SBML_DOT__peg_._3 or 1597__SBML_DOT.SBML_DOT__peg_._913) and 1597__SBML_DOT.SBML_DOT__peg_._2215) or 1597__SBML_DOT.SBML_DOT__peg_._1922.
- D-fructose-1-phosphate <=> Glycerone-phosphate + D-Glyceraldehyde in the cytosol. D-Fructose 1-phosphate D-glyceraldehyde-3-phosphate-lyase (EC 4.1.2.13), encoded by 1597__SBML_DOT.SBML_DOT__peg_._2742 or 1597__SBML_DOT.SBML_DOT__peg_._793.
- L-Rhamnulose 1-phosphate <=> Glycerone-phosphate + L-Lactaldehyde in the cytosol. L-Rhamnulose-1-phosphate lactaldehyde-lyase (EC 4.1.2.19), encoded by 1597__SBML_DOT.SBML_DOT__peg_._2801.
- D-mannose-6-phosphate <=> D-Mannose1-phosphate in the cytosol. D-Mannose 6-phosphate 1,6-phosphomutase (EC 5.4.2.8), encoded by 1597__SBML_DOT.SBML_DOT__peg_._1152.

Genes: 1597__SBML_DOT.SBML_DOT__peg_._1934, 1597__SBML_DOT.SBML_DOT__peg_._3, 1597__SBML_DOT.SBML_DOT__peg_._913, 1597__SBML_DOT.SBML_DOT__peg_._2215, 1597__SBML_DOT.SBML_DOT__peg_._1922, 1597__SBML_DOT.SBML_DOT__peg_._3023, 1597__SBML_DOT.SBML_DOT__peg_._912, 1597__SBML_DOT.SBML_DOT__peg_._3012, 1597__SBML_DOT.SBML_DOT__peg_._3032, 1597__SBML_DOT.SBML_DOT__peg_._2742, 1597__SBML_DOT.SBML_DOT__peg_._793, 1597__SBML_DOT.SBML_DOT__peg_._2801, 1597__SBML_DOT.SBML_DOT__peg_._1152

Subsystem: Fructose and mannose metabolism